One subsystem of 871665.38 (emmamglass/ProbioticsAndWomensHealth), a genome-scale metabolic model of Blautia faecis: 3 reactions and 3 genes.
The model file names no subsystems; reactions are grouped by the subsystem or pathway that their identifiers have in BiGG, VMH, KEGG or MetaCyc, so a group may be only a fragment of its pathway.
Identifiers like blab:EYS05_03780 are KEGG genes, often of other species, which seem to stand in for this genome's matching genes.

1. UDP-N-acetylmuramate:L-alanine ligase (ADP-forming), EC 6.3.2.8
   ATP + L-Alanine + UDP-MurNAc → ADP + Phosphate + H+ + UDP-N-acetylmuramoyl-L-alanine  (cytosol)
   Genes: blab:EYS05_03780

2. UDP-N-acetylmuramoyl-L-alanine:D-glutamate ligase(ADP-forming), EC 6.3.2.9
   UDP-N-acetylmuramoyl-L-alanine + D-Glutamate + ATP → UDP-N-acetylmuramoyl-L-alanyl-D-glutamate + ADP + Phosphate + H+  (cytosol)
   Genes: rum:CK1_22480

3. Glutamate Racemase, EC 5.1.1.3
   L-Glutamate ⇌ D-Glutamate  (cytosol)
   Genes: rum:CK1_13330

Genes: rum:CK1_22480, blab:EYS05_03780, rum:CK1_13330

Subsystem: D-Glutamine and D-glutamate metabolism